One subsystem of Path2Models BMID000000142084, a genome-scale metabolic model of Burkholderia sp. KJ006: 16 reactions and 17 genes.
The model assigns no subsystems; reactions are grouped by the KEGG pathway of their KEGG reaction, so a group may be only a fragment of its pathway. Arrows are two-way because the pipeline did not curate directions.

reaction | equation | compartment | EC | gene rule | PMID
Acetyl-CoA:acetyl-CoA C-acetyltransferase | CoA + acetoacetyl-CoA(4-) <=> 2 acetyl-CoA(4-) | intracellular | 2.3.1.16, 2.3.1.9 | MYA_0455 or MYA_1705 or MYA_2534 or MYA_3697 or MYA_5109 | -
1-Deoxy-D-xylulose-5-phosphate pyruvate-lyase (carboxylating) | H(+) + pyruvate + D-glyceraldehyde 3-phosphate <=> CO(2) + 1-deoxy-D-xylulose 5-phosphate(2-) | intracellular | 2.2.1.7 | MYA_4007 | -
1-Deoxy-D-xylulose-5-phosphate isomeroreductase | H(+) + NADPH + 1-deoxy-D-xylulose 5-phosphate(2-) <=> 2-C-methyl-D-erythritol 4-phosphate(2-) + NADP(+) | intracellular | 1.1.1.267 | MYA_1797 | -
CTP: 2-C-Methyl-D-erythritol 4-phosphate cytidylyltransferase | H(+) + diphosphate(3-) + 4-CDP-2-C-methyl-D-erythritol(2-) <=> H(+) + 2-C-methyl-D-erythritol 4-phosphate(2-) + CTP(3-) | intracellular | 2.7.7.60 | MYA_1742 | -
dimethyallyl diphosphate:NADP+ oxidoreductase | Dimethylallyl diphosphate + H2O + NADP(+) <=> H(+) + NADPH + 1-hydroxy-2-methyl-2-(E)-butenyl 4-diphosphate | intracellular | 1.17.1.2 | MYA_2264 or MYA_3349 | -
(E)-4-hydroxy-3-methylbut-2-en-1-yl-diphosphate:oxidized ferredoxin oxidoreductase (hydrating) | H(+) + 2-C-methyl-D-erythritol 2,4-cyclic diphosphate(2-) + 2 reduced ferredoxin <=> 2 oxidized ferredoxin + H2O + 1-hydroxy-2-methyl-2-(E)-butenyl 4-diphosphate | intracellular | 1.17.7.1 | MYA_1603 | -
R08210 | Dimethylallyl diphosphate + H2O + NAD(+) <=> H(+) + NADH(2-) + 1-hydroxy-2-methyl-2-(E)-butenyl 4-diphosphate | intracellular | 1.17.1.2 | MYA_2264 or MYA_3349 | -
isopentenyl-diphosphate:NAD(P)+ oxidoreductase | H2O + NADP(+) + Isopentenyl diphosphate <=> H(+) + NADPH + 1-hydroxy-2-methyl-2-(E)-butenyl 4-diphosphate | intracellular | 1.17.1.2 | MYA_2264 or MYA_3349 | -
isopentenyl-diphosphate:NAD+ oxidoreductase | H2O + NAD(+) + Isopentenyl diphosphate <=> H(+) + NADH(2-) + 1-hydroxy-2-methyl-2-(E)-butenyl 4-diphosphate | intracellular | 1.17.1.2 | MYA_2264 or MYA_3349 | -
ATP:4-(Cytidine 5'-diphospho)-2-C-methyl-D-erythritol 2-phosphotransferase | H(+) + 4-CDP-2-C-methyl-D-erythritol 2-phosphate + ADP <=> 4-CDP-2-C-methyl-D-erythritol(2-) + ATP | intracellular | 2.7.1.148 | MYA_2562 | -
2-Phospho-4-(cytidine 5'-diphospho)-2-C-methyl-D-erythritol CMP-lyase (cyclizing) | 4-CDP-2-C-methyl-D-erythritol 2-phosphate <=> 2-C-methyl-D-erythritol 2,4-cyclic diphosphate(2-) + CMP | intracellular | 4.6.1.12 | MYA_1741 | -
GPPSYN-RXN | Dimethylallyl diphosphate + Isopentenyl diphosphate <=> Geranyl diphosphate + diphosphate(3-) | intracellular | 2.5.1.1, 2.5.1.10, 2.5.1.29 | MYA_4006 | -
Geranyl-diphosphate:isopentenyl-diphosphate geranyltrans-transferase | Geranyl diphosphate + Isopentenyl diphosphate <=> diphosphate(3-) + Farnesyl diphosphate | intracellular | 2.5.1.1, 2.5.1.10, 2.5.1.29 | MYA_4006 | -
(2E,6E)-farnesyl-diphosphate:isopentenyl-diphosphate cistransferase (adding 8 isopentenyl units) | Farnesyl diphosphate + 8 Isopentenyl diphosphate <=> 8 diphosphate(3-) + Undecaprenyl diphosphate | intracellular | 2.5.1.31 | MYA_1799 | -
(2E,6E)-farnesyl-diphosphate:isopentenyl-diphosphate farnesyltranstransferase (adding 5 isopentenyl units) | Farnesyl diphosphate + 5 Isopentenyl diphosphate <=> 5 diphosphate(3-) + all-trans-Octaprenyl diphosphate | intracellular | 2.5.1.90 | MYA_0495 | -
CAAX protease | H2O + S-Farnesyl protein <=> a peptide + Protein C-terminal S-farnesyl-L-cysteine | intracellular | 3.4.22.-, 3.4.24.84 | MYA_0969 | -

Genes: MYA_0455, MYA_1705, MYA_2534, MYA_3697, MYA_5109, MYA_4007, MYA_1797, MYA_1742, MYA_2562, MYA_1741, MYA_1603, MYA_2264, MYA_3349, MYA_4006, MYA_1799, MYA_0495, MYA_0969

Subsystem: Terpenoid backbone biosynthesis